MetaCyc:L-ornithine biosynthesis II in Arabidopsis thaliana
Subsystem of Model Exported from COBRA Toolbox (emilpaulitz/PCM), a genome-scale metabolic model of Arabidopsis thaliana. It holds 4 reactions and 2 genes.

1. ATP:L-glutamate 5-phosphotransferase, EC 2.7.2.11
   Adenosine 5-triphosphate + Glutamate + 2 H+, proton + 1.21586 prot_P54887 → Adenosine 5-diphosphate + L-gamma-glutamyl  (chloroplast)
   Genes: P5CS1 [At2g39800]

2. L-glutamate-5-semialdehyde:NADP+ 5-oxidoreductase (phosphorylating), EC 1.2.1.41
   NADPH + L-gamma-glutamyl + 0.24298 prot_P54887 → NADP+ + Orthophosphate + H+, proton + L-glutamic  (chloroplast)
   Genes: P5CS1 [At2g39800]

3. ATP:L-glutamate 5-phosphotransferase, EC 2.7.2.11
   Adenosine 5-triphosphate + Glutamate + 2 H+, proton + 1.23415 prot_P54888 → Adenosine 5-diphosphate + L-gamma-glutamyl  (chloroplast)
   Genes: P5CS2 [At3g55610]

4. L-glutamate-5-semialdehyde:NADP+ 5-oxidoreductase (phosphorylating), EC 1.2.1.41
   NADPH + L-gamma-glutamyl + 0.246635 prot_P54888 → NADP+ + Orthophosphate + H+, proton + L-glutamic  (chloroplast)
   Genes: P5CS2 [At3g55610]